Pathway: Metabolic pathways - Gordonia otitidis (part 6 of 9)
KEGG pathway goi01100
Organism: Gordonia otitidis (Prokaryotes > Bacteria > Actinomycetota > Gordonia)
Genes are placed on KEGG's reference pathway by orthology. The organism may not use every step.

## Further reactions
Lanosterol <=> 4,4-Dimethyl-5alpha-cholesta-8,14,24-trien-3beta-ol. Lanosterol + 3 [Reduced NADPH---hemoprotein reductase] + 3 Oxygen <=> 4,4-Dimethyl-5alpha-cholesta-8,14,24-trien-3beta-ol + Formate + 3 [Oxidized NADPH---hemoprotein reductase] + 4 H2O (R05640, EC 1.14.14.154). Catalysed by sterol 14alpha-demethylase: LK459_15350.
OPC8-CoA <=> trans-2-Enoyl-OPC8-CoA. OPC8-CoA + FAD <=> trans-2-Enoyl-OPC8-CoA + FADH2 (R07888, EC 1.3.3.6). Catalysed by acyl-CoA oxidase: LK459_14255.
3-Oxo-OPC8-CoA <=> OPC6-CoA. OPC6-CoA + Acetyl-CoA <=> CoA + 3-Oxo-OPC8-CoA (R07891, EC 2.3.1.16). Catalysed by acetyl-CoA acyltransferase: LK459_13640, LK459_13795, LK459_04710.
OPC6-CoA <=> trans-2-Enoyl-OPC6-CoA. OPC6-CoA + FAD <=> trans-2-Enoyl-OPC6-CoA + FADH2 (R07892, EC 1.3.3.6). Catalysed by acyl-CoA oxidase: LK459_14255.
3-Oxo-OPC6-CoA <=> OPC4-CoA. OPC4-CoA + Acetyl-CoA <=> CoA + 3-Oxo-OPC6-CoA (R07895, EC 2.3.1.16). Catalysed by acetyl-CoA acyltransferase: LK459_13640, LK459_13795, LK459_04710.
OPC4-CoA <=> trans-2-Enoyl-OPC4-CoA. OPC4-CoA + FAD <=> trans-2-Enoyl-OPC4-CoA + FADH2 (R07896, EC 1.3.3.6). Catalysed by acyl-CoA oxidase: LK459_14255.
3-Oxo-OPC4-CoA <=> (+)-7-Isojasmonic acid CoA. (+)-7-Isojasmonic acid CoA + Acetyl-CoA <=> CoA + 3-Oxo-OPC4-CoA (R07899, EC 2.3.1.16). Catalysed by acetyl-CoA acyltransferase: LK459_13640, LK459_13795, LK459_04710.
(2S)-Ethylmalonyl-CoA <=> (2R)-Ethylmalonyl-CoA (R09979, EC 5.1.99.1). Catalysed by methylmalonyl-CoA/ethylmalonyl-CoA epimerase: mce.
2-Oxoglutarate <=> L-Glutamate. L-Glutamate + NADP+ + H2O <=> 2-Oxoglutarate + Ammonia + NADPH + H+ (R00248, EC 1.4.1.13, 1.4.1.4). Catalysed by glutamate dehydrogenase (NADP+): gdhA (LK459_21110); glutamate synthase (NADPH) large chain: gltB (LK459_08345), gltB (LK459_19770); glutamate synthase (NADPH) small chain: LK459_08340, LK459_19775.
D-Erythrose 4-phosphate + Glycerone phosphate <=> Sedoheptulose 1,7-bisphosphate. Sedoheptulose 1,7-bisphosphate <=> Glycerone phosphate + D-Erythrose 4-phosphate (R01829, EC 4.1.2.13). Catalysed by fructose-bisphosphate aldolase, class II: fbaA.
S-Adenosylmethioninamine <=> 5'-Methylthioadenosine. S-Adenosylmethioninamine + Putrescine <=> 5'-Methylthioadenosine + Spermidine (R01920, EC 2.5.1.16). Catalysed by spermidine synthase: LK459_06090.
5'-Methylthioadenosine <=> 5-Methylthio-D-ribose. 5'-Methylthioadenosine + H2O <=> Adenine + 5-Methylthio-D-ribose (R01401, EC 3.2.2.9). Catalysed by adenosylhomocysteine nucleosidase: LK459_17310.
5'-Methylthioadenosine <=> S-Methyl-5-thio-D-ribose 1-phosphate. 5'-Methylthioadenosine + Orthophosphate <=> Adenine + S-Methyl-5-thio-D-ribose 1-phosphate (R01402, EC 2.4.2.28). Catalysed by purine-nucleoside/S-methyl-5'-thioadenosine phosphorylase / adenosine deaminase: pgeF.
Cobalt-sirohydrochlorin <=> Cobalt-factor III. Cobalt-sirohydrochlorin + S-Adenosyl-L-methionine <=> Cobalt-factor III + S-Adenosyl-L-homocysteine (R05808, EC 2.1.1.151). Catalysed by precorrin-2 C20-methyltransferase / precorrin-3B C17-methyltransferase: cobJ.
Cobalt-precorrin 4 <=> Cobalt-precorrin 5A. Cobalt-precorrin 4 + S-Adenosyl-L-methionine <=> Cobalt-precorrin 5A + S-Adenosyl-L-homocysteine (R05810, EC 2.1.1.271). Catalysed by precorrin-4/cobalt-precorrin-4 C11-methyltransferase: cobM.
Cobalt-precorrin 6 <=> Cobalt-dihydro-precorrin 6. Cobalt-precorrin 6 + NADH + H+ <=> Cobalt-dihydro-precorrin 6 + NAD+ (R05812, EC 1.3.1.106). Catalysed by precorrin-6A/cobalt-precorrin-6A reductase: LK459_21420.
Cobalt-dihydro-precorrin 6 <=> Cobalt-precorrin 7. Cobalt-dihydro-precorrin 6 + S-Adenosyl-L-methionine <=> Cobalt-precorrin 7 + S-Adenosyl-L-homocysteine + CO2 (R07774, EC 2.1.1.196). Catalysed by precorrin-6B C5,15-methyltransferase / cobalt-precorrin-6B C5,C15-methyltransferase: cbiE.
Cobalt-precorrin 7 <=> Cobalt-precorrin 8. Cobalt-precorrin 7 + S-Adenosyl-L-methionine <=> Cobalt-precorrin 8 + S-Adenosyl-L-homocysteine (R07775, EC 2.1.1.289). Catalysed by precorrin-6B C5,15-methyltransferase / cobalt-precorrin-6B C5,C15-methyltransferase: cbiE.
Cobalt-precorrin 8 <=> Cobyrinate (R05814, EC 5.4.99.60). Catalysed by precorrin-8X/cobalt-precorrin-8 methylmutase: LK459_21410.
Cobyrinate <=> Cob(II)yrinate a,c diamide. Cobyrinate + 2 L-Glutamine + 2 ATP + 2 H2O <=> Cob(II)yrinate a,c diamide + 2 L-Glutamate + 2 ADP + 2 Orthophosphate (R05815, EC 6.3.5.11). Catalysed by cobyrinic acid a,c-diamide synthase: LK459_00045.
Dolichyl phosphate D-mannose + [Protein]-L-serine <=> (Man)1 (Ser/Thr)1. Dolichyl phosphate D-mannose + [Protein]-L-serine <=> Dolichyl phosphate + G13027 (R07620, EC 2.4.1.109). Catalysed by dolichyl-phosphate-mannose-protein mannosyltransferase: LK459_03400.
L-2-Aminoadipate <=> 2-Oxoadipate. L-2-Aminoadipate + 2-Oxoglutarate <=> 2-Oxoadipate + L-Glutamate (R01939, EC 2.6.1.39). Catalysed by 2-aminoadipate transaminase: LK459_13205, LK459_17180.
D-Glycerate <=> 2-Phospho-D-glycerate. D-Glycerate + ATP <=> 2-Phospho-D-glycerate + ADP (R08572, EC 2.7.1.165). Catalysed by glycerate 2-kinase: LK459_19185.
2-Phosphoglycolate <=> Glycolate. 2-Phosphoglycolate + H2O <=> Glycolate + Orthophosphate (R01334, EC 3.1.3.18). Catalysed by phosphoglycolate phosphatase: LK459_19000.
Glycolate + Oxygen <=> Glyoxylate + Hydrogen peroxide (R00475, EC 1.1.3.15). Catalysed by glycolate dehydrogenase FAD-linked subunit: LK459_12035.
Glyoxylate + L-Glutamate <=> 2-Oxoglutarate + Glycine. Glycine + 2-Oxoglutarate <=> Glyoxylate + L-Glutamate (R00372, EC 2.6.1.-). Catalysed by 2-aminoadipate transaminase: LK459_13205, LK459_17180.
Glyoxylate <=> Glycine. L-Alanine + Glyoxylate <=> Pyruvate + Glycine (R00369, EC 2.6.1.-). Catalysed by 2-aminoadipate transaminase: LK459_13205, LK459_17180.
3-Ketoglutaryl-[acp] methyl ester <=> 3-Hydroxyglutaryl-[acp] methyl ester. 3-Ketoglutaryl-[acp] methyl ester + NADPH + H+ <=> 3-Hydroxyglutaryl-[acp] methyl ester + NADP+ (R10116, EC 1.1.1.100). Catalysed by 3-oxoacyl-[acyl-carrier protein] reductase: fabG, LK459_11065, LK459_13635, LK459_15640, LK459_22520.
3-Ketopimeloyl-[acp] methyl ester <=> 3-Hydroxypimeloyl-[acp] methyl ester. 3-Ketopimeloyl-[acp] methyl ester + NADPH + H+ <=> 3-Hydroxypimeloyl-[acp] methyl ester + NADP+ (R10120, EC 1.1.1.100). Catalysed by 3-oxoacyl-[acyl-carrier protein] reductase: fabG, LK459_11065, LK459_13635, LK459_15640, LK459_22520.
D-Ribulose 1-phosphate <=> Glycerone phosphate. D-Ribulose 1-phosphate <=> Glycerone phosphate + Glycolaldehyde (R12696, EC 4.1.2.17). Catalysed by L-fuculose-phosphate aldolase: LK459_16735.
2-Methoxy-6-all-trans-polyprenyl-1,4-benzoquinol <=> 5-Methoxy-2-methyl-3-(all-trans-polyprenyl)benzene-1,4-diol. S-Adenosyl-L-methionine + 2-Methoxy-6-all-trans-polyprenyl-1,4-benzoquinol <=> S-Adenosyl-L-homocysteine + 5-Methoxy-2-methyl-3-(all-trans-polyprenyl)benzene-1,4-diol (R09737, EC 2.1.1.201). Catalysed by demethylmenaquinone methyltransferase / 2-methoxy-6-polyprenyl-1,4-benzoquinol methylase: LK459_14785.
UDP-glucose <=> UDP-glucuronate. UDP-glucose + H2O + 2 NAD+ <=> UDP-glucuronate + 2 NADH + 2 H+ (R00286, EC 1.1.1.22). Catalysed by UDPglucose 6-dehydrogenase: LK459_11760.
Xylitol <=> D-Xylulose. Xylitol + NAD+ <=> D-Xylulose + NADH + H+ (R01896, EC 1.1.1.14). Catalysed by L-iditol 2-dehydrogenase: LK459_12740.
D-Xylulose <=> D-Xylulose 5-phosphate. ATP + D-Xylulose <=> ADP + D-Xylulose 5-phosphate (R01639, EC 2.7.1.17). Catalysed by xylulokinase: LK459_12730.
trans-Cinnamate <=> cis-3-(3-Carboxyethenyl)-3,5-cyclohexadiene-1,2-diol. trans-Cinnamate + Oxygen + NADH + H+ <=> cis-3-(3-Carboxyethenyl)-3,5-cyclohexadiene-1,2-diol + NAD+ (R06783, EC 1.14.12.19). Catalysed by 3-phenylpropionate/trans-cinnamate dioxygenase ferredoxin reductase component: LK459_08630, LK459_10120, LK459_10385, LK459_15630.
Pyruvate <=> L-Alanine. L-Alanine + 2-Oxoglutarate <=> Pyruvate + L-Glutamate (R00258, EC 2.6.1.2). Catalysed by alanine-synthesizing transaminase: LK459_11805.
(6Z,9Z,12Z,15Z,18Z,21Z)-Tetracosahexaenoyl-CoA => (2E,6Z,9Z,12Z,15Z,18Z,21Z)-Tetracosaheptaenoyl-CoA. (6Z,9Z,12Z,15Z,18Z,21Z)-Tetracosahexaenoyl-CoA + Oxygen <=> (2E,6Z,9Z,12Z,15Z,18Z,21Z)-Tetracosaheptaenoyl-CoA + Hydrogen peroxide (R07934, EC 1.3.3.6). Catalysed by acyl-CoA oxidase: LK459_14255.
(6Z,9Z,12Z,15Z,18Z)-Tetracosapentaenoyl-CoA => (2E,6Z,9Z,12Z,15Z,18Z)-Tetracosahexaenoyl-CoA. (6Z,9Z,12Z,15Z,18Z)-Tetracosapentaenoyl-CoA + Oxygen <=> (2E,6Z,9Z,12Z,15Z,18Z)-Tetracosahexaenoyl-CoA + Hydrogen peroxide (R07950, EC 1.3.3.6). Catalysed by acyl-CoA oxidase: LK459_14255.
N-Acetyl-L-citrulline <=> L-Citrulline. N-Acetyl-L-citrulline + H2O <=> Acetate + L-Citrulline (R09107, EC 3.5.1.16). Catalysed by acetylornithine deacetylase: LK459_13200.
Anthraniloyl-CoA <=> 2-Methylquinolin-4-ol. Anthraniloyl-CoA + 2 Malonyl-CoA <=> 2-Methylquinolin-4-ol + 3 CO2 + 3 CoA (R12049, EC 2.3.1.-). Catalysed by acyl carrier protein: LK459_18895.
Indoleglycerol phosphate <=> Indole. Indoleglycerol phosphate <=> Indole + D-Glyceraldehyde 3-phosphate (R02340, EC 4.2.1.20). Catalysed by tryptophan synthase alpha chain: trpA; tryptophan synthase beta chain: trpB; tryptophan synthase beta chain: LK459_09635.
Acetate <=> Acetyl-CoA. ATP + Acetate + CoA <=> AMP + Diphosphate + Acetyl-CoA (R00235, EC 6.2.1.1). Catalysed by acetyl-CoA synthetase: acs (LK459_06675), LK459_08700.
2-Aminomuconate semialdehyde <=> 2-Aminomuconate. 2-Aminomuconate semialdehyde + NAD+ + H2O <=> 2-Aminomuconate + H+ + NADH (R03889, EC 1.2.1.32). Catalysed by aminomuconate-semialdehyde/2-hydroxymuconate-6-semialdehyde dehydrogenase: LK459_10080.
5,10-Methylenetetrahydrofolate <=> 5-Methyltetrahydrofolate. 5-Methyltetrahydrofolate + NAD+ <=> 5,10-Methylenetetrahydrofolate + NADH + H+ (R07168, EC 1.5.1.54). Catalysed by methylenetetrahydrofolate reductase (NADH): LK459_19355.
2-Oxo-3-hydroxy-4-phosphobutanoate <=> O-Phospho-4-hydroxy-L-threonine. O-Phospho-4-hydroxy-L-threonine + 2-Oxoglutarate <=> 2-Oxo-3-hydroxy-4-phosphobutanoate + L-Glutamate (R05085, EC 2.6.1.52). Catalysed by phosphoserine aminotransferase: serC.
Pyridoxine phosphate <=> Pyridoxal phosphate. Pyridoxine phosphate + Oxygen <=> Hydrogen peroxide + Pyridoxal phosphate (R00278, EC 1.4.3.5). Catalysed by pyridoxamine 5'-phosphate oxidase: pdxH (LK459_04300).
L-4-Hydroxyphenylglycine + L-Arginine + L-Serine <=> Nocardicin G. 5 ATP + 3 L-4-Hydroxyphenylglycine + L-Arginine + L-Serine + H2O <=> 5 AMP + 5 Diphosphate + Nocardicin G + L-4-Hydroxyphenylglycyl-L-arginine (R10880). Catalysed by MbtH protein: LK459_16050, LK459_16120.
6-Hydroxy-3-succinoylpyridine <=> 2,5-Dihydroxypyridine + Succinate semialdehyde. 6-Hydroxy-3-succinoylpyridine + 2 NADH + 2 H+ + Oxygen <=> 2,5-Dihydroxypyridine + Succinate semialdehyde + 2 NAD+ + H2O (R09472, EC 1.14.13.163). Catalysed by 6-hydroxy-3-succinoylpyridine 3-monooxygenase: LK459_20845, LK459_20935.
Thiamin monophosphate <=> Thiamine. Thiamin monophosphate + H2O <=> Thiamine + Orthophosphate (R02135, EC 3.1.3.1, 3.1.3.100). Catalysed by alkaline phosphatase: phoA; ribosome biogenesis GTPase / thiamine phosphate phosphatase: rsgA (LK459_16615).
2-trans,6-trans-Farnesal <=> Farnesoic acid. 2-trans,6-trans-Farnesal + NAD+ + H2O <=> Farnesoic acid + NADH + H+ (R08146, EC 1.2.1.3). Catalysed by aldehyde dehydrogenase (NAD+): LK459_02720, LK459_13955, LK459_15330.
3-Ureidopropionate <=> beta-Alanine. 3-Ureidopropionate + H2O <=> beta-Alanine + CO2 + Ammonia (R00905, EC 3.5.1.6). Catalysed by beta-ureidopropionase / N-carbamoyl-L-amino-acid hydrolase: LK459_08610, LK459_15545.
(R)-3-Ureidoisobutyrate <=> (R)-3-Amino-2-methylpropanoate. (R)-3-Ureidoisobutyrate + H2O <=> (R)-3-Amino-2-methylpropanoate + CO2 + Ammonia (R04666, EC 3.5.1.6). Catalysed by beta-ureidopropionase / N-carbamoyl-L-amino-acid hydrolase: LK459_08610, LK459_15545.
Maleic acid <=> Fumarate (R01087, EC 5.2.1.1). Catalysed by maleate isomerase: LK459_13125.
L-Threonine <=> 2-Oxobutanoate. L-Threonine <=> 2-Oxobutanoate + Ammonia (R00996, EC 4.3.1.19). Catalysed by threonine dehydratase: LK459_01935, ilvA.
S-Adenosyl-L-homocysteine <=> S-Ribosyl-L-homocysteine. S-Adenosyl-L-homocysteine + H2O <=> S-Ribosyl-L-homocysteine + Adenine (R00194, EC 3.2.2.9). Catalysed by adenosylhomocysteine nucleosidase: LK459_17310.
Ammonia <=> L-Glutamine. ATP + L-Glutamate + Ammonia <=> ADP + Orthophosphate + L-Glutamine (R00253, EC 6.3.1.2). Catalysed by glutamine synthetase: LK459_04005, glnT (LK459_09075), glnA (LK459_19070), glnA (LK459_19115).
(2R)-3-Sulfolactate <=> 3-Sulfopyruvate. (2R)-3-Sulfolactate + NAD+ <=> 3-Sulfopyruvate + NADH + H+ (R07136, EC 1.1.1.37). Catalysed by malate dehydrogenase: LK459_20435.
Propanoyl-CoA <=> Propenoyl-CoA. Propanoyl-CoA + Oxygen <=> Propenoyl-CoA + Hydrogen peroxide (R12356, EC 1.3.3.6). Catalysed by acyl-CoA oxidase: LK459_14255.
3-Oxopropanoate <=> Acetyl-CoA. 3-Oxopropanoate + CoA + NAD+ <=> Acetyl-CoA + CO2 + NADH + H+ (R00705, EC 1.2.1.18, 1.2.1.27). Catalysed by malonate-semialdehyde dehydrogenase (acetylating) / methylmalonate-semialdehyde dehydrogenase: LK459_03125, LK459_15145.
3-Oxopropanoate <=> Acetyl-CoA. 3-Oxopropanoate + CoA + NADP+ <=> Acetyl-CoA + CO2 + NADPH + H+ (R00706, EC 1.2.1.18). Catalysed by malonate-semialdehyde dehydrogenase (acetylating) / methylmalonate-semialdehyde dehydrogenase: LK459_03125, LK459_15145.
O-Phospho-L-homoserine <=> L-Threonine. O-Phospho-L-homoserine + H2O <=> L-Threonine + Orthophosphate (R01466, EC 4.2.3.1). Catalysed by threonine synthase: thrC (LK459_01180).
N-Acylsphingosine <=> Sphingosine. N-Acylsphingosine + H2O <=> Fatty acid + Sphingosine (R01494, EC 3.5.1.23). Catalysed by neutral ceramidase: LK459_11310.
Octaketide bicyclic intermediate <=> (S)-Chiral alcohol. Octaketide bicyclic intermediate + NADPH + H+ <=> (S)-Chiral alcohol + NADP+ (R09306, EC 1.1.1.-). Catalysed by ketoreductase RED1: LK459_21015.
(S)-Chiral alcohol <=> (S)-Hemiketal (R09307). Catalysed by ketoreductase RED1: LK459_21015.
(S)-Hemiketal <=> (S)-DNPA. (S)-Hemiketal <=> (S)-DNPA + H2O (R09308, EC 4.2.1.-). Catalysed by ketoreductase RED1: LK459_21015.
2-Hydroxycyclohexane-1-carbonyl-CoA <=> 2-Oxocyclohexane-1-carbonyl-CoA. 2-Hydroxycyclohexane-1-carbonyl-CoA + NAD+ <=> 2-Oxocyclohexane-1-carbonyl-CoA + NADH + H+ (R05582, EC 1.1.1.-). Catalysed by 2-hydroxycyclohexanecarboxyl-CoA dehydrogenase: LK459_04365.
3-Aminopropanal <=> beta-Alanine. 3-Aminopropanal + NAD+ + H2O <=> beta-Alanine + NADH + H+ (R00904, EC 1.2.1.3). Catalysed by aldehyde dehydrogenase (NAD+): LK459_02720, LK459_13955, LK459_15330.
8-Amino-7-(carboxyamino)nonanoate <=> Dethiobiotin. 8-Amino-7-(carboxyamino)nonanoate + ATP <=> Dethiobiotin + ADP + Orthophosphate (R12934, EC 6.3.3.3). Catalysed by dethiobiotin synthetase: bioD.
L-Glutamate + L-Cysteine <=> gamma-L-Glutamyl-L-cysteine. ATP + L-Glutamate + L-Cysteine <=> ADP + Orthophosphate + gamma-L-Glutamyl-L-cysteine (R00894, EC 6.3.2.2). Catalysed by glutamate---cysteine ligase / carboxylate-amine ligase: LK459_06275.
L-Histidine <=> Hercynine. L-Histidine + 3 S-Adenosyl-L-methionine + H+ <=> Hercynine + 3 S-Adenosyl-L-homocysteine (R01169, EC 2.1.1.44). Catalysed by L-histidine Nalpha-methyltransferase: egtD (LK459_06365).
S-(Hercyn-2-yl)-L-cysteine S-oxide <=> Ergothioneine. S-(Hercyn-2-yl)-L-cysteine S-oxide + Reduced acceptor <=> Ergothioneine + Pyruvate + Ammonia + Acceptor (R11023, EC 4.4.1.36). Catalysed by hercynylcysteine S-oxide lyase: LK459_09470.
1D-myo-Inositol 3-phosphate <=> myo-Inositol. 1D-myo-Inositol 3-phosphate + H2O <=> myo-Inositol + Orthophosphate (R01187, EC 3.1.3.25). Catalysed by myo-inositol-1(or 4)-monophosphatase: LK459_19720, LK459_22660.
Glycerone <=> Glycerone phosphate. ATP + Glycerone <=> ADP + Glycerone phosphate (R01011, EC 2.7.1.29). Catalysed by triose/dihydroxyacetone kinase / FAD-AMP lyase (cyclizing): LK459_13115.
N4-Acetylaminobutanal <=> 4-Acetamidobutanoate. N4-Acetylaminobutanal + NAD+ + H2O <=> 4-Acetamidobutanoate + NADH + H+ (R05050, EC 1.2.1.3). Catalysed by aldehyde dehydrogenase (NAD+): LK459_02720, LK459_13955, LK459_15330.
gamma-Glutamyl-gamma-aminobutyraldehyde <=> 4-(L-gamma-Glutamylamino)butanoate. gamma-Glutamyl-gamma-aminobutyraldehyde + NAD+ + H2O <=> 4-(L-gamma-Glutamylamino)butanoate + NADH + H+ (R07417, EC 1.2.1.99). Catalysed by 4-(gamma-glutamylamino)butanal dehydrogenase: LK459_16670.
gamma-Glutamyl-gamma-aminobutyraldehyde <=> 4-(L-gamma-Glutamylamino)butanoate. gamma-Glutamyl-gamma-aminobutyraldehyde + NADP+ + H2O <=> 4-(L-gamma-Glutamylamino)butanoate + NADPH + H+ (R07418, EC 1.2.1.99). Catalysed by 4-(gamma-glutamylamino)butanal dehydrogenase: LK459_16670.
sn-Glycerol 3-phosphate <=> 1-Acyl-sn-glycerol 3-phosphate. sn-Glycerol 3-phosphate + Acyl-CoA <=> 1-Acyl-sn-glycerol 3-phosphate + CoA (R00851, EC 2.3.1.15). Catalysed by glycerol-3-phosphate O-acyltransferase: LK459_02295.
1-Acyl-sn-glycerol 3-phosphate <=> Phosphatidate. Phosphatidate + CoA <=> 1-Acyl-sn-glycerol 3-phosphate + Acyl-CoA (R02241, EC 2.3.1.51). Catalysed by 1-acyl-sn-glycerol-3-phosphate acyltransferase: LK459_07710, LK459_19315.
1,2-Diacyl-sn-glycerol <=> Triacylglycerol. Triacylglycerol + CoA <=> 1,2-Diacyl-sn-glycerol + Acyl-CoA (R02251, EC 2.3.1.20). Catalysed by wax synthase / diacylglycerol O-acyltransferase: LK459_02285, LK459_04735, LK459_10210, LK459_11815, LK459_16560; diacylglycerol O-acyltransferase / trehalose O-mycolyltransferase / mycolyltransferase Ag85: LK459_03980, LK459_07320, LK459_07810, LK459_10380, LK459_10595, LK459_14545, LK459_15705, LK459_17135.
(S)-beta-Tyrosyl-[pcp] <=> (S)-3-Chloro-beta-tyrosyl-[pcp]. (S)-beta-Tyrosyl-[pcp] + FADH2 + Cl- + Oxygen + H+ <=> (S)-3-Chloro-beta-tyrosyl-[pcp] + FAD + 2 H2O (R11368, EC 1.14.19.-). Catalysed by FAD-dependent halogenase: LK459_21680.
2,5-Dioxopentanoate <=> 2-Oxoglutarate. 2,5-Dioxopentanoate + NADP+ + H2O <=> 2-Oxoglutarate + NADPH + H+ (R00264, EC 1.2.1.3). Catalysed by aldehyde dehydrogenase (NAD+): LK459_02720, LK459_13955, LK459_15330.
Ectoine <=> N(alpha)-Acetyl-L-2,4-diaminobutyrate. Ectoine + H2O <=> N(alpha)-Acetyl-L-2,4-diaminobutyrate (R09800, EC 3.5.4.44). Catalysed by ectoine hydrolase: LK459_13210.
delta-Carotene <=> alpha-Carotene (R06962, EC 5.5.1.19). Catalysed by lycopene beta-cyclase: LK459_21860.
(R)-2-Aza-beta-tyrosyl-[pcp] <=> (R)-2-Aza-3-chloro-beta-tyrosyl-[pcp]. (R)-2-Aza-beta-tyrosyl-[pcp] + FADH2 + Cl- + Oxygen + H+ <=> (R)-2-Aza-3-chloro-beta-tyrosyl-[pcp] + FAD + 2 H2O (R11393, EC 1.14.19.-). Catalysed by FAD-dependent halogenase: LK459_21680.
L-Arogenate <=> L-Phenylalanine. L-Arogenate <=> L-Phenylalanine + H2O + CO2 (R00691, EC 4.2.1.51). Catalysed by prephenate dehydratase: pheA.
L-Glutamate 5-semialdehyde <=> L-Glutamate. L-Glutamate 5-semialdehyde + NADP+ + H2O <=> L-Glutamate + NADPH + H+ (R13148, EC 1.2.1.88). Catalysed by 1-pyrroline-5-carboxylate dehydrogenase: pruA (LK459_04055).
2-Amino-4,5-dihydroxy-6-oxo-7-(phosphooxy)heptanoate <=> 3-Amino-4-hydroxybenzoate. 2-Amino-4,5-dihydroxy-6-oxo-7-(phosphooxy)heptanoate <=> 3-Amino-4-hydroxybenzoate + Orthophosphate + 2 H2O (R10469, EC 4.1.99.20). Catalysed by 3-amino-4-hydroxybenzoic acid synthase: LK459_04840.
O-Acetyl-L-serine + Hydrogen sulfide <=> L-Cysteine. O-Acetyl-L-serine + Hydrogen sulfide <=> L-Cysteine + Acetate (R00897, EC 2.5.1.47). Catalysed by cysteine synthase: LK459_14385.
Sphingosine 1-phosphate <=> Ethanolamine phosphate. Sphingosine 1-phosphate <=> Ethanolamine phosphate + Hexadecenal (R06516, EC 4.1.2.27). Catalysed by sphinganine-1-phosphate aldolase: LK459_20355.
Nitrite <=> Ammonia. Ammonia + 3 NADP+ + 2 H2O <=> Nitrite + 3 NADPH + 3 H+ (R00789, EC 1.7.1.4). Catalysed by nitrite reductase [NAD(P)H] small subunit: LK459_05290; nitrite reductase [NAD(P)H] large subunit: nirB.
D-Arginine <=> 5-Guanidino-2-oxopentanoate. D-Arginine + Acceptor + H2O <=> 5-Guanidino-2-oxopentanoate + Ammonia + Reduced acceptor (R11018, EC 1.4.99.6). Catalysed by D-arginine dehydrogenase: LK459_11300.
UDP-N-acetyl-alpha-D-glucosamine <=> UDP-N-acetyl-D-mannosamine (R00420, EC 5.1.3.14). Catalysed by UDP-N-acetylglucosamine 2-epimerase (non-hydrolysing): wecB (LK459_14630).
Hexadecanoic acid <=> Palmitoyl-CoA. ATP + Hexadecanoic acid + CoA <=> AMP + Palmitoyl-CoA + Diphosphate (R01280, EC 6.2.1.3). Catalysed by long-chain-fatty-acid---CoA ligase: LK459_00765, LK459_02325, LK459_04705, LK459_08995, LK459_19285.
D-Ribose 5-phosphate <=> 5-Phospho-alpha-D-ribose 1-diphosphate. ATP + D-Ribose 5-phosphate <=> AMP + 5-Phospho-alpha-D-ribose 1-diphosphate (R01049, EC 2.7.6.1). Catalysed by ribose-phosphate pyrophosphokinase: LK459_03180.
D-Ribose 5-phosphate + D-Glyceraldehyde 3-phosphate + L-Glutamine <=> Pyridoxal phosphate. D-Ribose 5-phosphate + D-Glyceraldehyde 3-phosphate + L-Glutamine <=> Pyridoxal phosphate + L-Glutamate + 3 H2O + Orthophosphate (R10089, EC 4.3.3.6). Catalysed by pyridoxal 5'-phosphate synthase pdxS subunit: pdxS (LK459_22425); pyridoxal 5'-phosphate synthase pdxT subunit: pdxT (LK459_22400).
2-Oxoadipate <=> Glutaryl-CoA. 2-Oxoadipate + CoA + NAD+ <=> Glutaryl-CoA + CO2 + NADH + H+ (R01933, EC 1.2.1.-). Catalysed by dihydrolipoyl dehydrogenase: lpdA.
3-Dehydroshikimate <=> 3,4-Dihydroxybenzoate. 3-Dehydroshikimate <=> 3,4-Dihydroxybenzoate + H2O (R01627, EC 4.2.1.118). Catalysed by 3-dehydroshikimate dehydratase: LK459_22210.
Malonyl-[acyl-carrier protein] + Hexadecanoyl-[acp] <=> 3-Oxostearoyl-[acp]. Hexadecanoyl-[acp] + Malonyl-[acyl-carrier protein] <=> 3-Oxostearoyl-[acp] + Acyl-carrier protein + CO2 (R07762, EC 2.3.1.-). Catalysed by fatty acid synthase, bacteria type: LK459_00735.
3-Oxostearoyl-[acp] <=> (3R)-3-Hydroxyoctadecanoyl-[acyl-carrier protein]. 3-Oxostearoyl-[acp] + NADPH + H+ <=> (3R)-3-Hydroxyoctadecanoyl-[acyl-carrier protein] + NADP+ (R07763, EC 1.1.1.100, 2.3.1.-). Catalysed by 3-oxoacyl-[acyl-carrier protein] reductase: fabG, LK459_11065, LK459_13635, LK459_15640, LK459_22520; fatty acid synthase, bacteria type: LK459_00735.
(3R)-3-Hydroxyoctadecanoyl-[acyl-carrier protein] <=> (2E)-Octadecenoyl-[acp]. (3R)-3-Hydroxyoctadecanoyl-[acyl-carrier protein] <=> (2E)-Octadecenoyl-[acp] + H2O (R07764, EC 2.3.1.-). Catalysed by fatty acid synthase, bacteria type: LK459_00735.
(2E)-Octadecenoyl-[acp] <=> Octadecanoyl-[acyl-carrier protein]. (2E)-Octadecenoyl-[acp] + NADH + H+ <=> Octadecanoyl-[acyl-carrier protein] + NAD+ (R07765, EC 2.3.1.-). Catalysed by fatty acid synthase, bacteria type: LK459_00735.
Retinol <=> Retinal. Retinol + NAD+ <=> Retinal + NADH + H+ (R02124, EC 1.1.1.1). Catalysed by S-(hydroxymethyl)glutathione dehydrogenase / alcohol dehydrogenase: LK459_05685, LK459_10235, LK459_12555, LK459_12630, LK459_12650, LK459_18870; alcohol dehydrogenase, propanol-preferring: adhP (LK459_04260), LK459_10270, LK459_16845.
CoA <=> Acyl-carrier protein. CoA + Apo-[acyl-carrier protein] <=> Adenosine 3',5'-bisphosphate + Acyl-carrier protein (R01625, EC 2.7.8.7). Catalysed by holo-[acyl-carrier protein] synthase: LK459_00730, LK459_14410; enterobactin synthetase component D / holo-[acyl-carrier protein] synthase: LK459_23055.
Acyl-carrier protein <=> Pantetheine 4'-phosphate. Acyl-carrier protein + H2O <=> Pantetheine 4'-phosphate + Apo-[acyl-carrier protein] (R01623, EC 3.1.4.14). Catalysed by [acyl-carrier-protein] phosphodiesterase: LK459_23060.
Pantetheine 4'-phosphate <=> Dephospho-CoA. Dephospho-CoA + H2O <=> Pantetheine 4'-phosphate + AMP (R03036, EC 3.6.1.9). Catalysed by nucleoside triphosphate diphosphatase: LK459_03015.
Hexadecanoyl-[acp] <=> Hexadecenoyl-[acyl-carrier protein]. Hexadecanoyl-[acp] + 2 Reduced ferredoxin + Oxygen + 2 H+ <=> Hexadecenoyl-[acyl-carrier protein] + 2 Oxidized ferredoxin + 2 H2O (R08161, EC 1.14.19.2). Catalysed by acyl-[acyl-carrier protein] desaturase: LK459_00030, LK459_02380, LK459_04745.
Hexadecanoyl-[acp] <=> Palmitoyl-CoA. Hexadecanoyl-[acp] + CoA <=> Palmitoyl-CoA + Acyl-carrier protein (R10700, EC 2.3.1.-). Catalysed by fatty acid synthase, bacteria type: LK459_00735.
Acetoacetyl-CoA <=> Acetoacetate. Succinyl-CoA + Acetoacetate <=> Succinate + Acetoacetyl-CoA (R00410, EC 2.8.3.5). Catalysed by 3-oxoacid CoA-transferase subunit A: LK459_04110; 3-oxoacid CoA-transferase subunit B: LK459_04105.
Acetoacetyl-CoA <=> Acetoacetate. ATP + Acetoacetate + CoA <=> AMP + Diphosphate + Acetoacetyl-CoA (R01357, EC 6.2.1.16). Catalysed by acetoacetyl-CoA synthetase: LK459_03730.
Acetoacetyl-CoA <=> (S)-3-Hydroxybutanoyl-CoA. (S)-3-Hydroxybutanoyl-CoA + NADP+ <=> Acetoacetyl-CoA + NADPH + H+ (R01976, EC 1.1.1.157). Catalysed by 3-hydroxybutyryl-CoA dehydrogenase: LK459_01555, LK459_05890, LK459_07915, LK459_13410, LK459_21165.
(S)-3-Hydroxybutanoyl-CoA <=> (R)-3-Hydroxybutanoyl-CoA (R03276, EC 5.1.2.3). Catalysed by 3-hydroxyacyl-CoA dehydrogenase / enoyl-CoA hydratase / 3-hydroxybutyryl-CoA epimerase: LK459_10875.
(R)-3-Hydroxybutanoyl-CoA <=> Poly-beta-hydroxybutyrate. n (R)-3-Hydroxybutanoyl-CoA <=> Poly-beta-hydroxybutyrate + n CoA (R04254, EC 2.3.1.304). Catalysed by poly[(R)-3-hydroxyalkanoate] polymerase subunit PhaC: LK459_10455.
3-Oxopropanoate <=> beta-Alanine. beta-Alanine + 2-Oxoglutarate <=> 3-Oxopropanoate + L-Glutamate (R00908, EC 2.6.1.19, 2.6.1.55). Catalysed by 4-aminobutyrate aminotransferase: LK459_13225; 4-aminobutyrate aminotransferase / (S)-3-amino-2-methylpropionate transaminase / 5-aminovalerate transaminase: gabT; taurine---2-oxoglutarate transaminase: LK459_03130.
Propanoyl-CoA <=> Propanoyl phosphate. Propanoyl-CoA + Orthophosphate <=> Propanoyl phosphate + CoA (R00921, EC 2.3.1.8). Catalysed by phosphate acetyltransferase: pta.
Propanoyl-CoA <=> 2-Methylacetoacetyl-CoA. Propanoyl-CoA + Acetyl-CoA <=> CoA + 2-Methylacetoacetyl-CoA (R00927, EC 2.3.1.16). Catalysed by acetyl-CoA acyltransferase: LK459_13640, LK459_13795, LK459_04710.
2-Chloro-3-oxoadipate <=> 2,5-Dichloro-4-oxohex-2-enedioate. 2,5-Dichloro-4-oxohex-2-enedioate + 2 NADH + 2 H+ <=> 2-Chloro-3-oxoadipate + Hydrochloric acid + 2 NAD+ (R06848, EC 1.3.1.32). Catalysed by maleylacetate reductase: LK459_12645, LK459_20895.
2,5-Dichloro-4-oxohex-2-enedioate <=> 2,5-Dichloro-carboxymethylenebut-2-en-4-olide. 2,5-Dichloro-carboxymethylenebut-2-en-4-olide + H2O <=> 2,5-Dichloro-4-oxohex-2-enedioate (R06835, EC 3.1.1.45). Catalysed by carboxymethylenebutenolidase: LK459_02000, LK459_10695.
Fumarate <=> L-Aspartate. L-Aspartate <=> Fumarate + Ammonia (R00490, EC 4.3.1.1). Catalysed by aspartate ammonia-lyase: LK459_16710.
L-Glutamate <=> L-Glutamine. L-Glutamine + H2O <=> L-Glutamate + Ammonia (R00256, EC 3.5.1.2, 6.3.5.5). Catalysed by glutaminase: glsA (LK459_00950); carbamoyl-phosphate synthase large subunit: carB; carbamoyl-phosphate synthase small subunit: carA; phosphoribosylformylglycinamidine synthase subunit PurQ / glutaminase: purQ.
L-Glutamate <=> D-Glutamate (R00260, EC 5.1.1.3). Catalysed by glutamate racemase: murI (LK459_00845), murI (LK459_17385).
2-Oxoglutarate <=> L-Glutamate. 2 L-Glutamate + NADP+ <=> L-Glutamine + 2-Oxoglutarate + NADPH + H+ (R00114, EC 1.4.1.13). Catalysed by glutamate synthase (NADPH) large chain: gltB; glutamate synthase (NADPH) small chain: LK459_08340, LK459_19775.
L-Glutamate <=> (S)-1-Pyrroline-5-carboxylate. (S)-1-Pyrroline-5-carboxylate + NAD+ + 2 H2O <=> L-Glutamate + NADH + H+ (R00707, EC 1.2.1.88). Catalysed by 1-pyrroline-5-carboxylate dehydrogenase: pruA.
2-Oxoglutarate <=> L-Glutamate. L-Glutamate + NAD+ + H2O <=> 2-Oxoglutarate + Ammonia + NADH + H+ (R00243, EC 1.4.1.2). Catalysed by glutamate dehydrogenase: LK459_00600.
L-erythro-4-Hydroxyglutamate <=> L-1-Pyrroline-3-hydroxy-5-carboxylate. L-1-Pyrroline-3-hydroxy-5-carboxylate + NAD+ + 2 H2O <=> L-erythro-4-Hydroxyglutamate + NADH + H+ (R04444, EC 1.2.1.88). Catalysed by 1-pyrroline-5-carboxylate dehydrogenase: pruA.
L-erythro-4-Hydroxyglutamate <=> L-1-Pyrroline-3-hydroxy-5-carboxylate. L-1-Pyrroline-3-hydroxy-5-carboxylate + NADP+ + 2 H2O <=> L-erythro-4-Hydroxyglutamate + NADPH + H+ (R04445, EC 1.2.1.88). Catalysed by 1-pyrroline-5-carboxylate dehydrogenase: pruA.
L-erythro-4-Hydroxyglutamate <=> L-4-Hydroxyglutamate semialdehyde. L-erythro-4-Hydroxyglutamate + NADH + H+ <=> L-4-Hydroxyglutamate semialdehyde + NAD+ + H2O (R05051, EC 1.2.1.88). Catalysed by 1-pyrroline-5-carboxylate dehydrogenase: pruA.
